Carbon fixation in photosynthetic organisms in an organism or community that the file does not name
Subsystem of metebolic_model_Methylocystis_parvus (xinlia/BuildGEM), a genome-scale metabolic model of an organism or community that the file does not name. It holds 3 reactions and 3 genes.
The model file names no subsystems; reactions are grouped by the subsystem or pathway that their identifiers have in BiGG, VMH, KEGG or MetaCyc, so a group may be only a fragment of its pathway.

reaction | equation | compartment | EC | gene rule | PMID
rxn01334_c0: Sedoheptulose 1,7-bisphosphate D-glyceraldehyde-3-phosphate-lyase | Sedoheptulose 1,7-bisphosphate <-> Glycerone-phosphate + D-Erythrose4-phosphate | cytosol | 4.1.2.13, 4.1.2.- | O5O_RS0110415 | -
rxn00785_c0: D-Fructose 6-phosphate:D-glyceraldehyde-3-phosphate glycolaldehyde transferase | D-fructose-6-phosphate + Glyceraldehyde3-phosphate <-> D-Xylulose5-phosphate + D-Erythrose4-phosphate | cytosol | 2.2.1.1 | O5O_RS0110425 | -
rxn01111_c0: ATP:D-ribulose-5-phosphate 1-phosphotransferase | ATP + D-Ribulose5-phosphate -> ADP + H+ + D-Ribulose 1,5-bisphosphate | cytosol | 2.7.1.19 | O5O_RS0110430 | -

Genes: O5O_RS0110415, O5O_RS0110425, O5O_RS0110430